A KEGG organism pathway
Organism: Gardnerella vaginalis ATCC 14019 (Prokaryotes > Bacteria > Actinomycetota > Gardnerella)
Genes are placed on KEGG's reference pathway by orthology. The organism may not use every step.

[Reaction sequence 1]
Step 1: L-Glutamine => Carbamoyl phosphate. 2 ATP + L-Glutamine + HCO3- + H2O <=> 2 ADP + Orthophosphate + L-Glutamate + Carbamoyl phosphate (R00575, EC 6.3.5.5). Catalysed by carbamoyl-phosphate synthase large subunit: carB (HMPREF0421_20758); carbamoyl-phosphate synthase small subunit: carA (HMPREF0421_20757).
Step 2: Carbamoyl phosphate => N-Carbamoyl-L-aspartate. Carbamoyl phosphate + L-Aspartate <=> Orthophosphate + N-Carbamoyl-L-aspartate (R01397, EC 2.1.3.2). Catalysed by aspartate carbamoyltransferase catalytic subunit: pyrB (HMPREF0421_20748).
Step 3: N-Carbamoyl-L-aspartate <=> (S)-Dihydroorotate. (S)-Dihydroorotate + H2O <=> N-Carbamoyl-L-aspartate (R01993, EC 3.5.2.3). Catalysed by dihydroorotase: HMPREF0421_20749.
Step 4: (S)-Dihydroorotate <=> Orotate. (S)-Dihydroorotate + Quinone <=> Orotate + Hydroquinone (R01868, EC 1.3.5.2). Catalysed by dihydroorotate dehydrogenase: HMPREF0421_20395. Alternatively: (S)-Dihydroorotate + NAD+ <=> Orotate + H+ + NADH (R01869, EC 1.3.1.14). Catalysed by dihydroorotate dehydrogenase electron transfer subunit: HMPREF0421_20751; dihydroorotate dehydrogenase (NAD+) catalytic subunit: HMPREF0421_20752.
Step 5: Orotate + 5-Phospho-alpha-D-ribose 1-diphosphate <=> Orotidine 5'-phosphate. Orotidine 5'-phosphate + Diphosphate <=> Orotate + 5-Phospho-alpha-D-ribose 1-diphosphate (R01870, EC 2.4.2.10). Catalysed by orotate phosphoribosyltransferase: pyrE (HMPREF0421_20753).
Step 6: Orotidine 5'-phosphate => UMP. Orotidine 5'-phosphate <=> UMP + CO2 (R00965, EC 4.1.1.23). Catalysed by orotidine-5'-phosphate decarboxylase: pyrF (HMPREF0421_20750), pyrF (HMPREF0421_20759).

[Reaction sequence 2 (genes listed for only part of it)]
Step 1: UDP => dUDP. dUDP + Thioredoxin disulfide + H2O <=> Thioredoxin + UDP (R02018, EC 1.17.4.1). Catalysed by ribonucleoside-diphosphate reductase alpha chain: HMPREF0421_21332; ribonucleoside-diphosphate reductase beta chain: HMPREF0421_21333.
Step 2: dUDP <=> dUTP. Reaction R02331. No gene is listed for this step.
Step 3: dUTP => dUMP. dUTP + H2O <=> dUMP + Diphosphate (R02100, EC 3.6.1.23). Catalysed by dUTP diphosphatase: dut (HMPREF0421_20624).
Step 4: dUMP => dTMP. dUMP + 5,10-Methylenetetrahydrofolate <=> Dihydrofolate + dTMP (R02101, EC 2.1.1.45). Catalysed by thymidylate synthase: thyA (HMPREF0421_20547).
Step 5: dTMP => dTDP. ATP + dTMP <=> ADP + dTDP (R02094, EC 2.7.4.9). Catalysed by dTMP kinase: tmk (HMPREF0421_20269).
Step 6: dTDP <=> dTTP. Reaction R02093. No gene is listed for this step.

[Reaction sequence 3 (genes listed for only part of it)]
Step 1: UMP <=> UDP. ATP + UMP <=> ADP + UDP (R00158, EC 2.7.4.22). Catalysed by uridylate kinase: pyrH (HMPREF0421_20809).
Step 2: UDP <=> UTP. Reaction R00156. No gene is listed for this step.
Step 3: UTP => CTP. ATP + UTP + Ammonia <=> ADP + Orthophosphate + CTP (R00571, EC 6.3.4.2). Catalysed by CTP synthase: pyrG (HMPREF0421_21084). Alternatively: ATP + UTP + L-Glutamine + H2O <=> ADP + Orthophosphate + CTP + L-Glutamate (R00573, EC 6.3.4.2). Catalysed by CTP synthase: pyrG.
Step 4: CTP <=> CDP. Reaction R00570. No gene is listed for this step.

[Further reactions]
  Uracil => UMP. UMP + Diphosphate <=> Uracil + 5-Phospho-alpha-D-ribose 1-diphosphate (R00966, EC 2.4.2.9). Catalysed by uracil phosphoribosyltransferase: upp (HMPREF0421_20089).
  Uridine => Uracil. Uridine + H2O <=> Uracil + D-Ribose (R01080, EC 3.2.2.3). Catalysed by inosine/uridine nucleosidase: HMPREF0421_21146.
  dUMP => dUDP. ATP + dUMP <=> ADP + dUDP (R02098, EC 2.7.4.9). Catalysed by dTMP kinase: tmk.
  dTTP => dTMP. dTTP + H2O <=> dTMP + Diphosphate (R11323, EC 3.6.1.-). Catalysed by nucleoside triphosphate pyrophosphatase: maf (HMPREF0421_20317).
  UTP => UMP. UTP + H2O <=> UMP + Diphosphate (R00662, EC 3.6.1.-). Catalysed by nucleoside triphosphate pyrophosphatase: maf.
  UTP => dUTP. UTP + Formate <=> dUTP + CO2 + H2O (R11635, EC 1.1.98.6). Catalysed by ribonucleoside-triphosphate reductase (formate): nrdD (HMPREF0421_20425).
  CTP => CMP. CTP + H2O <=> CMP + Diphosphate (R00515, EC 3.6.1.-). Catalysed by nucleoside triphosphate pyrophosphatase: maf.
  CDP => dCDP. dCDP + Thioredoxin disulfide + H2O <=> Thioredoxin + CDP (R02024, EC 1.17.4.1). Catalysed by ribonucleoside-diphosphate reductase alpha chain: HMPREF0421_21332; ribonucleoside-diphosphate reductase beta chain: HMPREF0421_21333.
  dCTP => dUTP. dCTP + H2O <=> dUTP + Ammonia (R02325, EC 3.5.4.13). Catalysed by dCTP deaminase: dcd (HMPREF0421_20194).
  CTP => dCTP. CTP + Formate <=> dCTP + CO2 + H2O (R11636, EC 1.1.98.6). Catalysed by ribonucleoside-triphosphate reductase (formate): nrdD.

This pathway is Pyrimidine metabolism - Gardnerella vaginalis ATCC 14019.
KEGG pathway gvg00240
Class: Metabolism > Nucleotide metabolism
